One subsystem of AGORA2 Burkholderia cepacia GG4, a genome-scale metabolic model of Burkholderia cepacia GG4, version 2.01: 10 reactions and 14 genes.

1. L-Arabinose:NAD+ 1-oxidoreductase, EC 1.1.1.46
   L-arabinose + NAD+ <=> L-Arabinono-1,4-lactone + H+ + NADH  (cytosol)
   Genes: g.23290.CDS.5171 or g.23290.CDS.5171

2. L-Arabinono-1,4-lactone lactonohydrolase, EC 3.1.1.15
   L-Arabinono-1,4-lactone + H2O <=> L-Arabinonate + H+  (cytosol)
   Genes: g.23290.CDS.5805

3. L-Arabinonate hydro-lyase, EC 4.2.1.25
   L-Arabinonate <=> 2-Dehydro-3-deoxy-L-pentonate + H2O  (cytosol)
   Genes: g.23290.CDS.5350

4. 2-Dehydro-3-deoxy-L-arabinonate hydro-lyase, EC 4.2.1.43
   2-Dehydro-3-deoxy-L-pentonate => 2,5-Dioxopentanoate + H2O  (cytosol)
   Genes: (g.23290.CDS.4665 or g.23290.CDS.5793 or g.23290.CDS.5549) or (g.23290.CDS.2788 or g.23290.CDS.5619)

5. galactarate dehydratase, EC 4.2.1.42
   D-Galactarate => 5-Dehydro-4-deoxy-D-glucarate + H2O  (cytosol)
   Genes: g.23290.CDS.6115 or g.23290.CDS.2287

6. 5-Dehydro-4-deoxy-D-glucarate hydro-lyase (decarboxylating), irreversible
   5-Dehydro-4-deoxy-D-glucarate + H+ => 2,5-Dioxopentanoate + CO2 + H2O  (cytosol)
   Genes: g.23290.CDS.6055

7. 5-dehydro-4-deoxyglucarate aldolase, EC 4.1.2.20
   5-Dehydro-4-deoxy-D-glucarate => 2-Hydroxy-3-oxopropanoate + Pyruvate  (cytosol)
   Genes: g.23290.CDS.693

8. 2-dehydro-3-deoxyglucarate aldolase (EC 4.1.2.20)
   2-Hydroxy-3-oxopropanoate + Pyruvate <=> 2-Dehydro-3-deoxy-D-glucarate  (cytosol)
   Genes: g.23290.CDS.693

9. glucarate dehydratase, EC 4.2.1.40
   D-glucarate(2-) => 5-Dehydro-4-deoxy-D-glucarate + H2O  (cytosol)
   Genes: g.23290.CDS.112 or g.23290.CDS.2128

10. D-glucarate hydro-lyase, EC 4.2.1.40
   D-glucarate(2-) => 2-Dehydro-3-deoxy-D-glucarate + H2O  (cytosol)
   Genes: g.23290.CDS.2128 or g.23290.CDS.112

Genes: g.23290.CDS.4665, g.23290.CDS.5793, g.23290.CDS.5549, g.23290.CDS.2788, g.23290.CDS.5619, g.23290.CDS.693, g.23290.CDS.5805, g.23290.CDS.5171, g.23290.CDS.5350, g.23290.CDS.6055, g.23290.CDS.6115, g.23290.CDS.2287, g.23290.CDS.112, g.23290.CDS.2128

Subsystem: Ascorbate and aldarate metabolism